Cardiolipin Biosynthesis CL(i-12:0/a-15:0/i-22:0/a-13:0) (SMP0050057, PW050965)

Organism: Homo sapiens
Category: Disease

Summary
Cardiolipin (CL) is an important component of the inner mitochondrial membrane where it constitutes about 20% of the total lipid composition. It is essential for the optimal function of numerous enzymes that are involved in mitochondrial energy metabolism. (Wikipedia) Cardiolipin biosynthesis occurs mainly in the mitochondria, but there also exists an alternative synthesis route for CDP-diacylglycerol that takes place in the endoplasmic reticulum. This second route may supplement this pathway. All membrane-localized enzymes are coloured dark green in the image. First, dihydroxyacetone phosphate (or glycerone phosphate) from glycolysis is used by the cytosolic enzyme glycerol-3-phosphate dehydrogenase [NAD(+)] to synthesize sn-glycerol 3-phosphate. Second, the mitochondrial outer membrane enzyme glycerol-3-phosphate acyltransferase esterifies an acyl-group to the sn-1 position of sn-glycerol 3-phosphate to form 1-acyl-sn-glycerol 3-phosphate (lysophosphatidic acid or LPA). Third, the enzyme 1-acyl-sn-glycerol-3-phosphate acyltransferase converts LPA into phosphatidic acid (PA or 1,2-diacyl-sn-glycerol 3-phosphate) by esterifying an acyl-group to the sn-2 position of the glycerol backbone. PA is then transferred to the inner mitochondrial membrane to continue cardiolipin synthesis. Fourth, magnesium-dependent phosphatidate cytidylyltransferase catalyzes the conversion of PA into CDP-diacylglycerol. Fifth, CDP-diacylglycerol--glycerol-3-phosphate 3-phosphatidyltransferase synthesizes phosphatidylglycerophosphate (PGP). Sixth, phosphatidylglycerophosphatase and protein-tyrosine phosphatase dephosphorylates PGP to form phosphatidylglycerol (PG). Last, cardiolipin synthase catalyzes the synthesis of cardiolipin by transferring a phosphatidyl group from a second CDP-diacylglycerol to PG. It requires a divalent metal cation cofactor. Newly synthesized cardiolipins undergo remodeling, a process carried out by the enzyme tafazzin. A mutated tafazzin gene disrupts this post-synthetic remodeling and causes Barth syndrome (BTHS), an X-linked human disease (PMID: 16973164). BTHS patients seem to lack acyl specificity and consequently, many potential cardiolipin species can exist (PMID: 16226238).

Steps
1. NADH + Dihydroxyacetone phosphate + Hydrogen Ion => NAD + Glycerol 3-phosphate; enzyme: Glycerol-3-phosphate dehydrogenase [NAD(+)], cytoplasmic (GPD1)
2. Isododecanoyl-CoA + Glycerol 3-phosphate => Coenzyme A + LPA(i-12:0/0:0); enzyme: Glycerol-3-phosphate acyltransferase 1, mitochondrial (GPAM)
3. LPA(i-12:0/0:0) + Anteisopentadecanoyl-CoA => Coenzyme A + PA(i-12:0/a-15:0); enzyme: 1-acyl-sn-glycerol-3-phosphate acyltransferase epsilon (AGPAT5)
4. Cytidine triphosphate + PA(i-12:0/a-15:0) => CDP-DG(i-12:0/a-15:0) + Pyrophosphate; enzyme: Phosphatidate cytidylyltransferase 2 (CDS2); EC 2.7.7.41
5. CDP-DG(i-12:0/a-15:0) + Glycerol 3-phosphate => Cytidine monophosphate + PGP(i-12:0/a-15:0); enzyme: CDP-diacylglycerol--glycerol-3-phosphate 3-phosphatidyltransferase, mitochondrial (PGS1); EC 2.7.8.5
6. Water + PGP(i-12:0/a-15:0) => PG(i-12:0/a-15:0) + Phosphate; enzyme: Phosphatidylglycerophosphatase and protein-tyrosine phosphatase 1 (PTPMT1)
7. CDP-DG(i-22:0/a-13:0) + PG(i-12:0/a-15:0) => Cytidine monophosphate + CL(i-12:0/a-15:0/i-22:0/a-13:0); enzyme: Cardiolipin synthase (CRLS1)

Linked pathways
Glycolysis via Dihydroxyacetone phosphate

Proteins
Phosphatidate cytidylyltransferase 2 (CDS2, O95674); Cardiolipin synthase (CRLS1, Q9UJA2); CDP-diacylglycerol--glycerol-3-phosphate 3-phosphatidyltransferase, mitochondrial (PGS1, Q32NB8); Glycerol-3-phosphate acyltransferase 1, mitochondrial (GPAM, Q9HCL2); Glycerol-3-phosphate dehydrogenase [NAD(+)], cytoplasmic (GPD1, P21695); Phosphatidylglycerophosphatase and protein-tyrosine phosphatase 1 (PTPMT1, Q8WUK0); 1-acyl-sn-glycerol-3-phosphate acyltransferase epsilon (AGPAT5, Q9NUQ2)

Metabolites
Anteisopentadecanoyl-CoA; CDP-DG(i-12:0/a-15:0); CDP-DG(i-22:0/a-13:0); CL(i-12:0/a-15:0/i-22:0/a-13:0); Coenzyme A; Cytidine monophosphate; Cytidine triphosphate; Dihydroxyacetone phosphate; Glycerol 3-phosphate; Hydrogen Ion; Isododecanoyl-CoA; LPA(i-12:0/0:0); NAD; NADH; PA(i-12:0/a-15:0); PG(i-12:0/a-15:0); PGP(i-12:0/a-15:0); Phosphate; Pyrophosphate; Water

References
PMID 16678169, PMID 21173190, PMID 22409430, PMID 18238778, PMID 16460752, PMID 24549054, PMID 7772607, PMID 14702039, PMID 17974005